Peptidoglycan biosynthesis in Gardnerella vaginalis
Subsystem of 2702.108 (emmamglass/Gardnerella_Pangenome), a genome-scale metabolic model of Gardnerella vaginalis. It holds 7 reactions and 11 genes.
The model file names no subsystems; reactions are grouped by the subsystem or pathway that their identifiers have in BiGG, VMH, KEGG or MetaCyc, so a group may be only a fragment of its pathway.
Identifiers like gva:HMPREF0424_1105 are KEGG genes, often of other species, which seem to stand in for this genome's matching genes.

1. Udp-N-Acetylmuramoyl-L-Alanyl-D-Glutamyl-L-Lysine:Alanyl-D-Alanine Ligase (Adp-Forming) (rxn03140_c), EC 6.3.2.10
   UDP-N-acetylmuramoyl-L-alanyl-D-glutamyl-L-lysine + ATP + Ala-Ala ⇌ UDP-N-acetylmuramoyl-L-alanyl-D-glutamyl-L-lysyl-D-alanyl-D-alanine + ADP + Phosphate + H+  (cytosol)
   Genes: gva:HMPREF0424_1105 or slac:SKTS_14590

2. [Poly-N-Acetyl-D-Glucosaminyl-(1->4)-(N-Acetyl-D-Muramoylpentapeptide)]-Diphosphoundecaprenol:[N-Acetyl-D-Glucosaminyl-(1->4)-N-Acetyl-D-Muramoylpentapeptide]-Diphosphoundecaprenol Polysaccharidetransferase (rxn06718_c), EC 2.4.1.129
   Bactoprenyl diphosphate → Undecaprenyl-diphospho-N-acetylmuramoyl--N-acetylglucosamine-L-ala-D-glu-meso-2-6-diaminopimeloyl-D-ala-D-ala  (cytosol)
   Genes: gva:HMPREF0424_0032 or mbur:EQU24_06195 or gar:AOZ07_00125 or mars:A8C75_22115 or cpy:Cphy_1337

3. Udp-N-Acetyl-D-Glucosamine:Undecaprenyl-Diphospho-N-Acetylmuramoyl-L-Alanyl-Gamma-D-Glutamyl-Meso-2,6-Diaminopimeloyl-D-Alanyl-D-Alanine 4-Beta-N-Acetylglucosaminlytransferase (rxn03408_c), EC 2.4.1.227
   Undecaprenyl-diphospho-N-acetylmuramoyl-L-alanyl-D-glutamyl-meso-2-6-diaminopimeloyl-D-alanyl-D-alanine + UDP-N-acetylglucosamine ⇌ Undecaprenyl-diphospho-N-acetylmuramoyl--N-acetylglucosamine-L-ala-D-glu-meso-2-6-diaminopimeloyl-D-ala-D-ala + UDP  (cytosol)
   Genes: lxy:O159_16300 or gva:HMPREF0424_1101

4. Undecaprenyl-diphosphate phosphohydrolase (rxn03901_c), EC 3.6.1.27
   Bactoprenyl diphosphate + H2O → Undecaprenylphosphate + Phosphate + 2 H+  (cytosol)
   Genes: slu:KE3_1649

5. Udpmurac(Oyl-L-Ala-D-Gamma-Glu-L-Lys-D-Ala-D-Ala):Undecaprenyl-Phosphate Phospho-N-Acetylmuramoyl-Pentapeptide-Transferase (rxn03903_c), EC 2.7.8.13
   UDPMurAc(oyl-L-Ala-D-gamma-Glu-L-Lys-D-Ala-D-Ala) + Undecaprenylphosphate ⇌ MurAc(oyl-L-Ala-D-gamma-Glu-L-Lys-D-Ala-D-Ala)-diphospho- undecaprenol + UMP  (cytosol)
   Genes: gva:HMPREF0424_1104

6. Udp-N-Acetylmuramoyl-L-Alanyl-Gamma-D-Glutamyl-Meso-2,6-Diaminopimeloyl-D-Alanyl-D-Alanine:Undecaprenyl-Phosphate Phospho-N-Acetylmuramoyl-Pentapeptide-Transferase (rxn03904_c), EC 2.7.8.13
   Undecaprenylphosphate + UDP-N-acetylmuramoyl-L-alanyl-D-glutamyl-6-carboxy-L-lysyl-D-alanyl- D-alanine ⇌ UMP + Undecaprenyl-diphospho-N-acetylmuramoyl-L-alanyl-D-glutamyl-meso-2-6-diaminopimeloyl-D-alanyl-D-alanine  (cytosol)
   Genes: gva:HMPREF0424_1104

7. Udp-N-Acetyl-D-Glucosamine:N-Acetyl-Alpha-D-Muramyl(Oyl-L-Ala-Gamma-D-Glu-L-Lys-D-Ala-D-Ala)-Diphosphoundecaprenol 4-Beta-N-Acetylglucosaminlytransferase (rxn03933_c), EC 2.4.1.227
   MurAc(oyl-L-Ala-D-gamma-Glu-L-Lys-D-Ala-D-Ala)-diphospho- undecaprenol + UDP-N-acetylglucosamine ⇌ Undecaprenyl-diphospho-N-acetylmuramoyl-(N-acetylglucosamine)-L-alanyl-gamma-D-glutamyl-L-lysyl-D-alanyl-D-alanine + UDP  (cytosol)
   Genes: lxy:O159_16300 or gva:HMPREF0424_1101

Genes: lxy:O159_16300, gva:HMPREF0424_1101, gva:HMPREF0424_1105, slac:SKTS_14590, gva:HMPREF0424_0032, mbur:EQU24_06195, gar:AOZ07_00125, mars:A8C75_22115, cpy:Cphy_1337, slu:KE3_1649, gva:HMPREF0424_1104